Propanoate metabolism in Salmonella enterica subsp enterica serovar Agona str 35 H 08
Subsystem of AGORA2 Salmonella enterica subsp enterica serovar Agona str 35 H 08, a genome-scale metabolic model of Salmonella enterica subsp enterica serovar Agona str 35 H 08, version 2.01. It holds 16 reactions and 35 genes.

1. S Propane 1 2 diol dehydratase (12PPDSDH), EC 4.2.1.28
   (S)-propane-1,2-diol → H2O + Propanal  (cytosol)
   Genes: (WP_001256899.1 or SA35_RS18120) or (SA35_RS18130 or WP_001090597.1) or (SA35_RS18125 or WP_000405048.1)

2. 2-Hydroxybutyrate:NAD+ Oxidoreductase (2HBO), EC 1.1.1.27
   2-Hydroxybutyrate + NAD+ ⇌ 2-Oxobutanoate + H+ + NADH  (cytosol)
   Genes: SA35_RS24335

3. 2-Oxobutanoate formate lyase (OBTFL), EC 2.3.1.54
   2-Oxobutanoate + CoA → Formate + Propanoyl-CoA  (cytosol)
   Genes: (SA35_RS14655 or SA35_RS27355 or SA35_RS20575) or SA35_RS27355

4. 2-Methylcitrate Synthase (MCITS), EC 2.3.3.5
   H2O + Oxaloacetate + Propanoyl-CoA → 2-methylcitrate(3-) + CoA + H+  (cytosol)
   Genes: (SA35_RS11830 or WP_000132749.1) or SA35_RS19500

5. 2-methylcitrate dehydratase (MCITD), EC 4.2.1.79
   2-methylcitrate(3-) → (Z)-but-2-ene-1,2,3-tricarboxylate + H2O  (cytosol)
   Genes: WP_000107078.1 or SA35_RS11835

6. 2-methylisocitrate dehydratase (MICITD), EC 4.2.1.99
   (Z)-but-2-ene-1,2,3-tricarboxylate + H2O → (2S,3R)-3-hydroxybutane-1,2,3-tricarboxylate  (cytosol)

7. methylisocitrate lyase (MCITL2), EC 4.1.3.30
   (2S,3R)-3-hydroxybutane-1,2,3-tricarboxylate ⇌ Pyruvate + Succinate  (cytosol)
   Genes: SA35_RS11825

8. Malonyl CoA pyruvate carboxytransferase (MALCOAPYRCT)
   Malonyl-CoA + Pyruvate ⇌ Acetyl-CoA + Oxaloacetate  (cytosol)
   Genes: SA35_RS13465

9. S 2 Methyl 3 oxopropanoyl CoA pyruvate carboxyltransferase (PYRCT)
   (S)-methylmalonyl-CoA(5-) + Pyruvate ⇌ Oxaloacetate + Propanoyl-CoA  (cytosol)
   Genes: SA35_RS13465

10. Phosphate acetyltransferase (PTA2), EC 2.3.1.8
   phosphate + Propanoyl-CoA → CoA + Propanoyl phosphate  (cytosol)
   Genes: WP_000086692.1 or SA35_RS21595

11. Propionate kinase (PPAKr), EC 2.7.2.1
   ADP + Propanoyl phosphate ⇌ ATP + Propionate  (cytosol)
   Genes: (SA35_RS27360 or WP_000095689.1 or SA35_RS21600) or (WP_000120647.1 or WP_001001854.1 or SA35_RS27360) or SA35_RS18205 or (WP_000120647.1 or WP_001001854.1 or SA35_RS27360)

12. Acetate Coenzyme A Ligase (ADP-Forming) (ACCOAL), EC 6.2.1.13
   ATP + CoA + Propionate → ADP + phosphate + Propanoyl-CoA  (cytosol)
   Genes: (WP_000010212.1 or SA35_RS11840) and (WP_000083877.1 or SA35_RS25800)

13. Acetyl Coenzyme A Synthase (Propionate) (ACS2), EC 6.2.1.17
   ATP + CoA + Propionate → AMP + Propanoyl-CoA + Diphosphate  (cytosol)
   Genes: WP_000010212.1 or SA35_RS11840

14. 3-Hydroxypropionate Dehydrogenase (3HPPD), EC 1.1.1.59
   3-hydroxypropionate + NAD+ ⇌ H+ + 3-oxopropanoate + NADH  (cytosol)
   Genes: SA35_RS23115

15. 3-Oxopropanoate:NADP+ oxidoreductase (decarboxylating, CoA-acetylating) (MMSAD5)
   CoA + 3-oxopropanoate + NADP+ ⇌ H+ + Malonyl-CoA + NADPH  (cytosol)
   Genes: SA35_RS14950 or WP_001289141.1 or WP_000799940.1

16. Acetoacetyl Coenzyme A:Acetate Coa-Transferase (AACOAT), EC 6.2.1.16
   Acetoacetate + ATP + CoA → Acetoacetyl-CoA + AMP + Diphosphate  (cytosol)
   Genes: (WP_001532413.1 or SA35_RS17540) and unknown gene